Histidine metabolism in Clostridium perfringens NCTC 8239
Subsystem of AGORA2 Clostridium perfringens NCTC 8239, a genome-scale metabolic model of Clostridium perfringens NCTC 8239, version 2.01. It holds 8 reactions and 14 genes.

reaction | equation | compartment | EC | gene rule | PMID
4-imidazolone-5-propanoate:oxygen oxidoreductase | Hydrogen peroxide + Hydantoin-5-propionate ⇌ 4-Imidazolone-5-propanoate + H2O + O2 | cytosol | - | WP_004459046.1 | -
formimidoylglutamase | N-Formimidoyl-L-glutamate + H2O + H+ → Formamide + L-glutamate | cytosol | 3.5.3.8 | AC7_RS08730 | -
Histidase | L-histidine → Ammonium + Urocanate | cytosol | 4.3.1.3 | WP_004458698.1 | -
Histidine Decarboxylase | H+ + L-histidine → CO2 + Histamine | cytosol | 4.1.1.22, 4.1.1.28 | WP_003472929.1 | -
histidinol-phosphatase | H2O + L-Histidinol phosphate → L-Histidinol + phosphate | cytosol | 3.1.3.15 | AC7_RS10170 or WP_034833140.1 or WP_003472225.1 or WP_003470762.1 or WP_004458809.1 or AC7_RS04470 | -
imidazoleglycerol-phosphate dehydratase | D-erythro-1-(Imidazol-4-yl)glycerol 3-phosphate → H2O + 3-(Imidazol-4-yl)-2-oxopropyl phosphate | cytosol | 4.2.1.19 | AC7_RS09165 | -
Imidazole Acetaldeyde Dehydrogenase | H2O + imidazole-4-acetaldehyde + NAD+ → 2 H+ + imidazol-4-ylacetate + NADH | cytosol | 1.2.1.3 | AC7_RS06505 or WP_004459312.1 | -
N-Formyl-L-aspartate amidohydrolase | H2O + N-Formyl-L-aspartate ⇌ L-aspartate + Formate | cytosol | - | AC7_RS04605 | -